Lysine biosynthesis in Janthinobacterium sp. Marseille
Subsystem of KBase model GCF_000013625.1, a genome-scale metabolic model of Janthinobacterium sp. Marseille. It holds 9 reactions and 6 genes.
The model file names no subsystems; reactions are grouped by the subsystem or pathway that their identifiers have in BiGG, VMH, KEGG or MetaCyc, so a group may be only a fragment of its pathway.

- 2-Oxoglutarate + L-2-Aminoadipate <=> L-Glutamate + 2-Oxoadipate in the cytosol. L-2-Aminoadipate:2-oxoglutarate aminotransferase (EC 2.6.1.39), encoded by MMA_RS03655. KEGG R01939.
- L-2-Amino-6-oxopimelate => H2O + H+ + tetrahydrodipicolinate in the cytosol. rxn03012 (EC 3.5.99.-), no gene assigned. KEGG R04336.
- CoA + N-Succinyl-L-2-amino-6-oxopimelate => H2O + Succinyl-CoA + tetrahydrodipicolinate in the cytosol. Succinyl-CoA:2,3,4,5-tetrahydropyridine-2,6-dicarboxylate N-succinyltransferase (EC 2.3.1.117), encoded by MMA_RS10695. KEGG R04365.
- H2O + N-Succinyl-L-2,6-diaminopimelate <=> Succinate + LL-2,6-Diaminopimelate in the cytosol. N-Succinyl-LL-2,6-diaminoheptanedioate amidohydrolase (EC 3.5.1.18), encoded by MMA_RS10710. KEGG R02734.
- LL-2,6-Diaminopimelate <=> meso-2,6-Diaminopimelate in the cytosol. LL-2,6-Diaminoheptanedioate 2-epimerase (EC 5.1.1.7), encoded by MMA_RS16565. KEGG R02735.
- ATP + meso-2,6-Diaminopimelate + UDP-N-acetylmuramoyl-L-alanyl-D-glutamate => ADP + Phosphate + H+ + UDP-N-acetylmuramoyl-L-alanyl-D-gamma-glutamyl-meso-2-6-diaminopimelate in the cytosol. UDP-N-acetylmuramoyl-L-alanyl-D-glutamate:(L)-meso-2,6-diaminoheptanedioate gamma-ligase (ADP-forming) (EC 6.3.2.13), encoded by MMA_RS15645. KEGG R02788.
- ATP + Ala-Ala + UDP-N-acetylmuramoyl-L-alanyl-D-gamma-glutamyl-meso-2-6-diaminopimelate => ADP + Phosphate + H+ + UDP-N-acetylmuramoyl-L-alanyl-D-glutamyl-6-carboxy-L-lysyl-D-alanyl- D-alanine in the cytosol. UDP-N-acetylmuramoyl-L-alanyl-D-glutamyl-meso-2,6-diaminoheptanedioate:D-alanyl-D-alanine ligase(ADP-forming) (EC 6.3.2.10, 6.3.2.15), no gene assigned. KEGG R04617.
- H+ + meso-2,6-Diaminopimelate => CO2 + L-Lysine in the cytosol. meso-2,6-diaminoheptanedioate carboxy-lyase (L-lysine-forming) (EC 4.1.1.20), encoded by MMA_RS17435. KEGG R00451.
- NADPH + H+ + Dihydrodipicolinate => NADP + tetrahydrodipicolinate in the cytosol. 2,3,4,5-Tetrahydrodipicolinate:NADP+ oxidoreductase (EC 1.3.1.26), no gene assigned. KEGG R04199.